Cardiolipin Biosynthesis CL(14:0/18:3(9Z,12Z,15Z)/20:3(8Z,11Z,14Z)/20:4(5Z,8Z,11Z,14Z)) (SMP0083290, PW084308)

Organism: Caenorhabditis elegans
Category: Metabolic

Summary:
Cardiolipin (CL) is an important component of the inner mitochondrial membrane where it constitutes about 20% of the total lipid composition. It is essential for the optimal function of numerous enzymes that are involved in mitochondrial energy metabolism (Wikipedia). Cardiolipin biosynthesis occurs mainly in the mitochondria, but there also exists an alternative synthesis route for CDP-diacylglycerol that takes place in the endoplasmic reticulum. This second route may supplement this pathway. All membrane-localized enzymes are coloured dark green in the image. First, dihydroxyacetone phosphate (or glycerone phosphate) from glycolysis is used by the cytosolic enzyme glycerol-3-phosphate dehydrogenase [NAD(+)] to synthesize sn-glycerol 3-phosphate. Second, the mitochondrial outer membrane enzyme glycerol-3-phosphate acyltransferase esterifies an acyl-group to the sn-1 position of sn-glycerol 3-phosphate to form 1-acyl-sn-glycerol 3-phosphate (lysophosphatidic acid or LPA). Third, the enzyme 1-acyl-sn-glycerol-3-phosphate acyltransferase converts LPA into phosphatidic acid (PA or 1,2-diacyl-sn-glycerol 3-phosphate) by esterifying an acyl-group to the sn-2 position of the glycerol backbone. PA is then transferred to the inner mitochondrial membrane to continue cardiolipin synthesis. Fourth, magnesium-dependent phosphatidate cytidylyltransferase catalyzes the conversion of PA into CDP-diacylglycerol. Fifth, CDP-diacylglycerol--glycerol-3-phosphate 3-phosphatidyltransferase synthesizes phosphatidylglycerophosphate (PGP). Sixth, phosphatidylglycerophosphatase and protein-tyrosine phosphatase dephosphorylates PGP to form phosphatidylglycerol (PG). Last, cardiolipin synthase catalyzes the synthesis of cardiolipin by transferring a phosphatidyl group from a second CDP-diacylglycerol to PG.

Proteins:
Probable glycerol-3-phosphate dehydrogenase 2 (gpdh-2, P34517); Probable cardiolipin synthase (CMP-forming) (crls-1, O01916); Uncharacterized protein (F13D11.3, Q19388); CDP-diacylglycerol--glycerol-3-phosphate 3-phosphatidyltransferase (pgs-1, Q9BL79); Phosphatidate cytidylyltransferase (cdgs-1, P53439); Putative 1-acyl-sn-glycerol-3-phosphate acyltransferase acl-1 (acl-1, Q93841); Probable glycerol-3-phosphate acyltransferase, mitochondrial (acl-6, Q22949)

Metabolites:
CDP-DG(14:0/18:3(9Z,12Z,15Z)); CDP-DG(20:3(8Z,11Z,14Z)/20:4(5Z,8Z,11Z,14Z)); CL(14:0/18:3(9Z,12Z,15Z)/20:3(8Z,11Z,14Z)/20:4(5Z,8Z,11Z,14Z)); Coenzyme A; Cytidine monophosphate; Cytidine triphosphate; Dihydroxyacetone phosphate; Glycerol 3-phosphate; Hydrogen Ion; LPA(14:0/0:0); NAD; NADH; PA(14:0/18:3(9Z,12Z,15Z)); PG(14:0/18:3(9Z,12Z,15Z)); PGP(14:0/18:3(9Z,12Z,15Z)); Phosphate; Pyrophosphate; Tetradecanoyl-CoA; Water; alpha-Linolenoyl-CoA

Steps:
1. NADH + Dihydroxyacetone phosphate + Hydrogen Ion => NAD + Glycerol 3-phosphate; catalysed by Glycerol-3-phosphate dehydrogenase [NAD(+)], cytoplasmic (gpdh-2)
2. Tetradecanoyl-CoA + Glycerol 3-phosphate => Coenzyme A + LPA(14:0/0:0); catalysed by Probable glycerol-3-phosphate acyltransferase, mitochondrial (acl-6)
3. alpha-Linolenoyl-CoA + LPA(14:0/0:0) => Coenzyme A + PA(14:0/18:3(9Z,12Z,15Z)); catalysed by Putative 1-acyl-sn-glycerol-3-phosphate acyltransferase acl-1 (acl-1)
4. Transport: PA(14:0/18:3(9Z,12Z,15Z)) [Mitochondrial Outer Membrane] => PA(14:0/18:3(9Z,12Z,15Z)) [Mitochondrial Inner Membrane]
5. Cytidine triphosphate + PA(14:0/18:3(9Z,12Z,15Z)) => CDP-DG(14:0/18:3(9Z,12Z,15Z)) + Pyrophosphate; catalysed by Phosphatidate cytidylyltransferase (cdgs-1); EC 2.7.7.41
6. CDP-DG(14:0/18:3(9Z,12Z,15Z)) + Glycerol 3-phosphate => Cytidine monophosphate + PGP(14:0/18:3(9Z,12Z,15Z)); catalysed by CDP-diacylglycerol--glycerol-3-phosphate 3-phosphatidyltransferase (pgs-1); EC 2.7.8.5
7. Water + PGP(14:0/18:3(9Z,12Z,15Z)) => PG(14:0/18:3(9Z,12Z,15Z)) + Phosphate; catalysed by Uncharacterized protein (F13D11.3)
8. CDP-DG(20:3(8Z,11Z,14Z)/20:4(5Z,8Z,11Z,14Z)) + PG(14:0/18:3(9Z,12Z,15Z)) => Cytidine monophosphate + CL(14:0/18:3(9Z,12Z,15Z)/20:3(8Z,11Z,14Z)/20:4(5Z,8Z,11Z,14Z)); catalysed by Probable cardiolipin synthase (CMP-forming) (crls-1)

Linked pathways:
Glycolysis via Dihydroxyacetone phosphate

References:
PMID 22409430, PMID 28978773, PMID 26121959